# Biosynthesis of secondary metabolites - Actomonas aquatica (part 1 of 2)
KEGG pathway aaqw01110
Organism: Actomonas aquatica (Prokaryotes > Bacteria > Verrucomicrobiota > Actomonas)
The steps and any description are KEGG's general ones. This genome's genes are matched to them by orthology.
Only part of this genome's gene assignments is listed here.
Class: Pathway map

Valine/isoleucine biosynthesis, pyruvate => valine / 2-oxobutanoate => isoleucine (module M00019, complete in this genome):
1) Pyruvate <=> (S)-2-Acetolactate. (S)-2-Acetolactate + CO2 <=> 2 Pyruvate (R00226, EC 2.2.1.6). Catalysed by acetolactate synthase I/III small subunit: ilvN (K1X11_003000).
2) (S)-2-Acetolactate <=> 3-Hydroxy-3-methyl-2-oxobutanoic acid (R05071, EC 1.1.1.86). Catalysed by ketol-acid reductoisomerase: ilvC (K1X11_002995).
3) 3-Hydroxy-3-methyl-2-oxobutanoic acid <=> (R)-2,3-Dihydroxy-3-methylbutanoate. (R)-2,3-Dihydroxy-3-methylbutanoate + NADP+ <=> 3-Hydroxy-3-methyl-2-oxobutanoic acid + NADPH + H+ (R04440, EC 1.1.1.86). Catalysed by ketol-acid reductoisomerase: ilvC.
Alternative to steps 2-3: (S)-2-Acetolactate => (R)-2,3-Dihydroxy-3-methylbutanoate. (R)-2,3-Dihydroxy-3-methylbutanoate + NADP+ <=> (S)-2-Acetolactate + NADPH + H+ (R04439, EC 1.1.1.86). Catalysed by ketol-acid reductoisomerase: ilvC.
4) (R)-2,3-Dihydroxy-3-methylbutanoate <=> 3-Methyl-2-oxobutanoic acid. (R)-2,3-Dihydroxy-3-methylbutanoate <=> 3-Methyl-2-oxobutanoic acid + H2O (R04441, EC 4.2.1.9). Catalysed by dihydroxy-acid dehydratase: ilvD (K1X11_001255).
5) 3-Methyl-2-oxobutanoic acid <=> L-Valine. L-Valine + 2-Oxoglutarate <=> 3-Methyl-2-oxobutanoic acid + L-Glutamate (R01214, EC 2.6.1.42). Catalysed by branched-chain amino acid aminotransferase: ilvE (K1X11_001910), K1X11_004350, K1X11_015720.
6) New starting compound: 2-Oxobutanoate <=> (S)-2-Aceto-2-hydroxybutanoate. Pyruvate + 2-Oxobutanoate <=> (S)-2-Aceto-2-hydroxybutanoate + CO2 (R08648, EC 2.2.1.6). Catalysed by acetolactate synthase I/III small subunit: ilvN.
7) (S)-2-Aceto-2-hydroxybutanoate <=> (R)-3-Hydroxy-3-methyl-2-oxopentanoate (R05069, EC 1.1.1.86). Catalysed by ketol-acid reductoisomerase: ilvC.
8) (R)-3-Hydroxy-3-methyl-2-oxopentanoate <=> (R)-2,3-Dihydroxy-3-methylpentanoate. (R)-2,3-Dihydroxy-3-methylpentanoate + NADP+ <=> (R)-3-Hydroxy-3-methyl-2-oxopentanoate + NADPH + H+ (R05068, EC 1.1.1.86). Catalysed by ketol-acid reductoisomerase: ilvC.
9) (R)-2,3-Dihydroxy-3-methylpentanoate <=> (S)-3-Methyl-2-oxopentanoic acid. (R)-2,3-Dihydroxy-3-methylpentanoate <=> (S)-3-Methyl-2-oxopentanoic acid + H2O (R05070, EC 4.2.1.9). Catalysed by dihydroxy-acid dehydratase: ilvD.
10) (S)-3-Methyl-2-oxopentanoic acid <=> L-Isoleucine. L-Isoleucine + 2-Oxoglutarate <=> (S)-3-Methyl-2-oxopentanoic acid + L-Glutamate (R02199, EC 2.6.1.42). Catalysed by branched-chain amino acid aminotransferase: ilvE, K1X11_004350, K1X11_015720.

Heme biosynthesis, plants and bacteria, glutamate => heme (module M00121, complete in this genome):
1) L-Glutamate <=> L-Glutamyl-tRNA(Glu). Reaction R05578.
2) L-Glutamyl-tRNA(Glu) <=> (S)-4-Amino-5-oxopentanoate. L-Glutamyl-tRNA(Glu) + NADPH + H+ <=> (S)-4-Amino-5-oxopentanoate + tRNA(Glu) + NADP+ (R04109, EC 1.2.1.70). Catalysed by glutamyl-tRNA reductase: hemA (K1X11_007565).
3) (S)-4-Amino-5-oxopentanoate <=> 5-Aminolevulinate. Reaction R02272.
4) 5-Aminolevulinate <=> Porphobilinogen. 2 5-Aminolevulinate <=> Porphobilinogen + 2 H2O (R00036, EC 4.2.1.24). Catalysed by porphobilinogen synthase: hemB (K1X11_022160).
5) Porphobilinogen <=> Hydroxymethylbilane. 4 Porphobilinogen + H2O <=> Hydroxymethylbilane + 4 Ammonia (R00084, EC 2.5.1.61). Catalysed by hydroxymethylbilane synthase: hemC (K1X11_002990).
6) Hydroxymethylbilane <=> Uroporphyrinogen III. Hydroxymethylbilane <=> Uroporphyrinogen III + H2O (R03165, EC 4.2.1.75). Catalysed by uroporphyrinogen III methyltransferase / synthase: cobA (K1X11_001095).
7) Uroporphyrinogen III <=> Coproporphyrinogen III. Uroporphyrinogen III <=> Coproporphyrinogen III + 4 CO2 (R03197, EC 4.1.1.37). Catalysed by uroporphyrinogen decarboxylase: hemE (K1X11_005515).
8) Coproporphyrinogen III <=> Protoporphyrinogen IX. Coproporphyrinogen III + Oxygen <=> Protoporphyrinogen IX + 2 CO2 + 2 H2O (R03220, EC 1.3.3.3). Catalysed by coproporphyrinogen III oxidase: hemF (K1X11_005510). Alternatively: Coproporphyrinogen III + 2 S-Adenosyl-L-methionine <=> Protoporphyrinogen IX + 2 CO2 + 2 L-Methionine + 2 5'-Deoxyadenosine (R06895, EC 1.3.98.3). Catalysed by oxygen-independent coproporphyrinogen III oxidase: hemN (K1X11_018525).
9) Protoporphyrinogen IX <=> Protoporphyrin. Protoporphyrinogen IX + 3 Oxygen <=> Protoporphyrin + 3 Hydrogen peroxide (R03222, EC 1.3.3.4). Catalysed by protoporphyrinogen/coproporphyrinogen III oxidase: hemG (K1X11_005520).
10) Protoporphyrin <=> Heme. Protoporphyrin + Fe2+ <=> Heme + 2 H+ (R00310, EC 4.98.1.1). Catalysed by protoporphyrin/coproporphyrin ferrochelatase: hemH (K1X11_022050).

C5 isoprenoid biosynthesis, non-mevalonate pathway (module M00096, complete in this genome):
1) D-Glyceraldehyde 3-phosphate + Pyruvate <=> 1-Deoxy-D-xylulose 5-phosphate. Pyruvate + D-Glyceraldehyde 3-phosphate <=> 1-Deoxy-D-xylulose 5-phosphate + CO2 (R05636, EC 2.2.1.7). Catalysed by 1-deoxy-D-xylulose-5-phosphate synthase: dxs (K1X11_003455).
2) 1-Deoxy-D-xylulose 5-phosphate <=> 2-C-Methyl-D-erythritol 4-phosphate. 2-C-Methyl-D-erythritol 4-phosphate + NADP+ <=> 1-Deoxy-D-xylulose 5-phosphate + NADPH + H+ (R05688, EC 1.1.1.267). Catalysed by 1-deoxy-D-xylulose-5-phosphate reductoisomerase: dxr (K1X11_021450).
3) 2-C-Methyl-D-erythritol 4-phosphate <=> 4-(Cytidine 5'-diphospho)-2-C-methyl-D-erythritol. 2-C-Methyl-D-erythritol 4-phosphate + CTP <=> 4-(Cytidine 5'-diphospho)-2-C-methyl-D-erythritol + Diphosphate (R05633, EC 2.7.7.60). Catalysed by 2-C-methyl-D-erythritol 4-phosphate cytidylyltransferase: ispD (K1X11_004085).
4) 4-(Cytidine 5'-diphospho)-2-C-methyl-D-erythritol <=> 2-Phospho-4-(cytidine 5'-diphospho)-2-C-methyl-D-erythritol. 4-(Cytidine 5'-diphospho)-2-C-methyl-D-erythritol + ATP <=> 2-Phospho-4-(cytidine 5'-diphospho)-2-C-methyl-D-erythritol + ADP (R05634, EC 2.7.1.148). Catalysed by 4-diphosphocytidyl-2-C-methyl-D-erythritol kinase: ispE (K1X11_004075).
5) 2-Phospho-4-(cytidine 5'-diphospho)-2-C-methyl-D-erythritol <=> 2-C-Methyl-D-erythritol 2,4-cyclodiphosphate. 2-Phospho-4-(cytidine 5'-diphospho)-2-C-methyl-D-erythritol <=> 2-C-Methyl-D-erythritol 2,4-cyclodiphosphate + CMP (R05637, EC 4.6.1.12). Catalysed by 2-C-methyl-D-erythritol 2,4-cyclodiphosphate synthase: ispF (K1X11_004090).
6) 2-C-Methyl-D-erythritol 2,4-cyclodiphosphate <=> 1-Hydroxy-2-methyl-2-butenyl 4-diphosphate. 2-C-Methyl-D-erythritol 2,4-cyclodiphosphate + 2 Reduced ferredoxin <=> 1-Hydroxy-2-methyl-2-butenyl 4-diphosphate + H2O + 2 Oxidized ferredoxin (R08689, EC 1.17.7.1). Catalysed by (E)-4-hydroxy-3-methylbut-2-enyl-diphosphate synthase: ispG (K1X11_021440). Alternatively: 1-Hydroxy-2-methyl-2-butenyl 4-diphosphate + H2O + Oxidized flavodoxin <=> 2-C-Methyl-D-erythritol 2,4-cyclodiphosphate + Reduced flavodoxin (R10859, EC 1.17.7.3). Catalysed by (E)-4-hydroxy-3-methylbut-2-enyl-diphosphate synthase: ispG.
7) 1-Hydroxy-2-methyl-2-butenyl 4-diphosphate <=> Isopentenyl diphosphate. 1-Hydroxy-2-methyl-2-butenyl 4-diphosphate + 2 Reduced ferredoxin + 2 H+ <=> Isopentenyl diphosphate + 2 Oxidized ferredoxin + H2O (R05884, EC 1.17.7.4). Catalysed by 4-hydroxy-3-methylbut-2-en-1-yl diphosphate reductase: ispH (K1X11_002000).
8) Isopentenyl diphosphate <=> Dimethylallyl diphosphate (R01123, EC 5.3.3.2). Catalysed by isopentenyl-diphosphate Delta-isomerase: idi (K1X11_016810).

Lysine biosynthesis, DAP aminotransferase pathway, aspartate => lysine (module M00527, complete in this genome):
1) L-Aspartate <=> 4-Phospho-L-aspartate. ATP + L-Aspartate <=> ADP + 4-Phospho-L-aspartate (R00480, EC 2.7.2.4). Catalysed by aspartate kinase: K1X11_005915.
2) 4-Phospho-L-aspartate <=> L-Aspartate 4-semialdehyde. L-Aspartate 4-semialdehyde + Orthophosphate + NADP+ <=> 4-Phospho-L-aspartate + NADPH + H+ (R02291, EC 1.2.1.11). Catalysed by aspartate-semialdehyde dehydrogenase: K1X11_003010.
3) L-Aspartate 4-semialdehyde <=> (2S,4S)-4-Hydroxy-2,3,4,5-tetrahydrodipicolinate. L-Aspartate 4-semialdehyde + Pyruvate <=> (2S,4S)-4-Hydroxy-2,3,4,5-tetrahydrodipicolinate + H2O (R10147, EC 4.3.3.7). Catalysed by 4-hydroxy-tetrahydrodipicolinate synthase: dapA (K1X11_002290), K1X11_002565, K1X11_011890.
4) (2S,4S)-4-Hydroxy-2,3,4,5-tetrahydrodipicolinate <=> 2,3,4,5-Tetrahydrodipicolinate. 2,3,4,5-Tetrahydrodipicolinate + NAD+ + H2O <=> (2S,4S)-4-Hydroxy-2,3,4,5-tetrahydrodipicolinate + NADH + H+ (R04198, EC 1.17.1.8). Catalysed by 4-hydroxy-tetrahydrodipicolinate reductase: dapB (K1X11_002285). Alternatively: 2,3,4,5-Tetrahydrodipicolinate + NADP+ + H2O <=> (2S,4S)-4-Hydroxy-2,3,4,5-tetrahydrodipicolinate + NADPH + H+ (R04199, EC 1.17.1.8). Catalysed by 4-hydroxy-tetrahydrodipicolinate reductase: dapB.
5) 2,3,4,5-Tetrahydrodipicolinate <=> LL-2,6-Diaminoheptanedioate. LL-2,6-Diaminoheptanedioate + 2-Oxoglutarate <=> 2,3,4,5-Tetrahydrodipicolinate + L-Glutamate + H2O (R07613, EC 2.6.1.83). Catalysed by LL-diaminopimelate aminotransferase: K1X11_011550.
6) LL-2,6-Diaminoheptanedioate <=> meso-2,6-Diaminoheptanedioate (R02735, EC 5.1.1.7). Catalysed by diaminopimelate epimerase: dapF (K1X11_001655).
7) meso-2,6-Diaminoheptanedioate <=> L-Lysine. meso-2,6-Diaminoheptanedioate <=> L-Lysine + CO2 (R00451, EC 4.1.1.20). Catalysed by diaminopimelate decarboxylase: K1X11_020890.

Threonine biosynthesis, aspartate => homoserine => threonine (module M00018, complete in this genome):
1) L-Aspartate <=> 4-Phospho-L-aspartate. Reaction R00480 (K1X11_005915), as in step 1 of module M00527.
2) 4-Phospho-L-aspartate <=> L-Aspartate 4-semialdehyde. Reaction R02291 (K1X11_003010), as in step 2 of module M00527.
3) L-Aspartate 4-semialdehyde <=> L-Homoserine. L-Homoserine + NAD+ <=> L-Aspartate 4-semialdehyde + NADH + H+ (R01773, EC 1.1.1.3). Catalysed by homoserine dehydrogenase: K1X11_005920. Alternatively: L-Homoserine + NADP+ <=> L-Aspartate 4-semialdehyde + NADPH + H+ (R01775, EC 1.1.1.3). Catalysed by homoserine dehydrogenase: K1X11_005920.
4) L-Homoserine <=> O-Phospho-L-homoserine. ATP + L-Homoserine <=> ADP + O-Phospho-L-homoserine (R01771, EC 2.7.1.39). Catalysed by homoserine kinase: K1X11_004425.
5) O-Phospho-L-homoserine <=> L-Threonine. O-Phospho-L-homoserine + H2O <=> L-Threonine + Orthophosphate (R01466, EC 4.2.3.1). Catalysed by threonine synthase: thrC (K1X11_005910), K1X11_006580, K1X11_011870.

Tryptophan biosynthesis, chorismate => tryptophan (module M00023, complete in this genome):
1) Chorismate <=> Anthranilate. Chorismate + Ammonia <=> Anthranilate + Pyruvate + H2O (R00985, EC 4.1.3.27). Catalysed by anthranilate synthase component I: trpE (K1X11_023265); anthranilate synthase component II: K1X11_009425. Alternatively: Chorismate + L-Glutamine <=> Anthranilate + Pyruvate + L-Glutamate (R00986, EC 4.1.3.27). Catalysed by anthranilate synthase component I: trpE; anthranilate synthase component II: K1X11_009425.
2) Anthranilate <=> N-(5-Phospho-D-ribosyl)anthranilate. N-(5-Phospho-D-ribosyl)anthranilate + Diphosphate <=> Anthranilate + 5-Phospho-alpha-D-ribose 1-diphosphate (R01073, EC 2.4.2.18). Catalysed by anthranilate phosphoribosyltransferase: trpD (K1X11_000845).
3) N-(5-Phospho-D-ribosyl)anthranilate <=> 1-(2-Carboxyphenylamino)-1-deoxy-D-ribulose 5-phosphate. Reaction R03509.
4) 1-(2-Carboxyphenylamino)-1-deoxy-D-ribulose 5-phosphate <=> Indoleglycerol phosphate. Reaction R03508.
5) Indoleglycerol phosphate <=> L-Tryptophan. L-Serine + Indoleglycerol phosphate <=> L-Tryptophan + D-Glyceraldehyde 3-phosphate + H2O (R02722, EC 4.2.1.20). Catalysed by tryptophan synthase alpha chain: trpA (K1X11_006905); tryptophan synthase beta chain: trpB (K1X11_005565), trpB (K1X11_007465).

Pantothenate biosynthesis, valine/L-aspartate => pantothenate (module M00119, complete in this genome):
1) L-Valine <=> 3-Methyl-2-oxobutanoic acid. Reaction R01214 (ilvE, K1X11_004350, K1X11_015720), as in step 5 of module M00019.
2) 3-Methyl-2-oxobutanoic acid <=> 2-Dehydropantoate. 5,10-Methylenetetrahydrofolate + 3-Methyl-2-oxobutanoic acid + H2O <=> Tetrahydrofolate + 2-Dehydropantoate (R01226, EC 2.1.2.11). Catalysed by 3-methyl-2-oxobutanoate hydroxymethyltransferase: panB (K1X11_020165).
3) 2-Dehydropantoate <=> (R)-Pantoate. Reaction R02472.
4) New starting compound: L-Aspartate <=> beta-Alanine. L-Aspartate <=> beta-Alanine + CO2 (R00489, EC 4.1.1.11). Catalysed by aspartate 1-decarboxylase: panD (K1X11_001200).
5) (R)-Pantoate + beta-Alanine <=> Pantothenate. ATP + (R)-Pantoate + beta-Alanine <=> AMP + Diphosphate + Pantothenate (R02473, EC 6.3.2.1). Catalysed by pantoate--beta-alanine ligase: panC (K1X11_011555).

Leucine biosynthesis, 2-oxoisovalerate => 2-oxoisocaproate (module M00432, complete in this genome):
1) 3-Methyl-2-oxobutanoic acid + Acetyl-CoA <=> alpha-Isopropylmalate. alpha-Isopropylmalate + CoA <=> Acetyl-CoA + 3-Methyl-2-oxobutanoic acid + H2O (R01213, EC 2.3.3.13). Catalysed by 2-isopropylmalate synthase: cimA (K1X11_004695), leuA (K1X11_007555).
2) alpha-Isopropylmalate <=> (2R,3S)-3-Isopropylmalate. alpha-Isopropylmalate <=> 2-Isopropylmaleate + H2O (R03968, EC 4.2.1.33). Catalysed by 3-isopropylmalate/(R)-2-methylmalate dehydratase large subunit: leuC (K1X11_000980); 3-isopropylmalate/(R)-2-methylmalate dehydratase small subunit: leuD (K1X11_000985). Then: (2R,3S)-3-Isopropylmalate <=> 2-Isopropylmaleate + H2O (R04001, EC 4.2.1.33). Catalysed by 3-isopropylmalate/(R)-2-methylmalate dehydratase large subunit: leuC; 3-isopropylmalate/(R)-2-methylmalate dehydratase small subunit: leuD.
3) (2R,3S)-3-Isopropylmalate => 4-Methyl-2-oxopentanoate. (2R,3S)-3-Isopropylmalate + NAD+ <=> (2S)-2-Isopropyl-3-oxosuccinate + NADH + H+ (R04426, EC 1.1.1.85). Catalysed by 3-isopropylmalate dehydrogenase: leuB (K1X11_002035). Then: 4-Methyl-2-oxopentanoate + CO2 <=> (2S)-2-Isopropyl-3-oxosuccinate (R01652). Non-enzymatic.

C10-C20 isoprenoid biosynthesis, bacteria (module M00364, complete in this genome):
1) Dimethylallyl diphosphate + Isopentenyl diphosphate <=> Geranyl diphosphate. Dimethylallyl diphosphate + Isopentenyl diphosphate <=> Diphosphate + Geranyl diphosphate (R01658, EC 2.5.1.1). Catalysed by geranylgeranyl diphosphate synthase, type II: K1X11_000255, K1X11_016765.
2) Geranyl diphosphate + Isopentenyl diphosphate <=> trans,trans-Farnesyl diphosphate. Geranyl diphosphate + Isopentenyl diphosphate <=> Diphosphate + trans,trans-Farnesyl diphosphate (R02003, EC 2.5.1.10). Catalysed by geranylgeranyl diphosphate synthase, type II: K1X11_000255, K1X11_016765.
3) trans,trans-Farnesyl diphosphate + Isopentenyl diphosphate <=> Geranylgeranyl diphosphate. trans,trans-Farnesyl diphosphate + Isopentenyl diphosphate <=> Diphosphate + Geranylgeranyl diphosphate (R02061, EC 2.5.1.29). Catalysed by geranylgeranyl diphosphate synthase, type II: K1X11_000255, K1X11_016765.

Cysteine biosynthesis, serine => cysteine (module M00021, complete in this genome):
1) L-Serine <=> O-Acetyl-L-serine. L-Serine + Acetyl-CoA <=> O-Acetyl-L-serine + CoA (R00586, EC 2.3.1.30). Catalysed by serine O-acetyltransferase: K1X11_007135.
2) O-Acetyl-L-serine + Hydrogen sulfide <=> L-Cysteine. O-Acetyl-L-serine + Hydrogen sulfide <=> L-Cysteine + Acetate (R00897, EC 2.5.1.47). Catalysed by cysteine synthase: K1X11_015685, K1X11_015695, cysK (K1X11_017095), cysK (K1X11_022365).

Histidine biosynthesis, PRPP => histidine (module M00026, partly present):
1) 5-Phospho-alpha-D-ribose 1-diphosphate <=> 1-(5-Phospho-D-ribosyl)-ATP. 1-(5-Phospho-D-ribosyl)-ATP + Diphosphate <=> ATP + 5-Phospho-alpha-D-ribose 1-diphosphate (R01071, EC 2.4.2.17). Catalysed by ATP phosphoribosyltransferase: hisG (K1X11_023215).
2) 1-(5-Phospho-D-ribosyl)-ATP <=> Phosphoribosyl-AMP. Reaction R04035.
3) Phosphoribosyl-AMP <=> 5-(5-Phospho-D-ribosylaminoformimino)-1-(5-phosphoribosyl)-imidazole-4-carboxamide. Phosphoribosyl-AMP + H2O <=> 5-(5-Phospho-D-ribosylaminoformimino)-1-(5-phosphoribosyl)-imidazole-4-carboxamide (R04037, EC 3.5.4.19). Catalysed by phosphoribosyl-AMP cyclohydrolase: hisI (K1X11_006825).
4) 5-(5-Phospho-D-ribosylaminoformimino)-1-(5-phosphoribosyl)-imidazole-4-carboxamide <=> N-(5'-Phospho-D-1'-ribulosylformimino)-5-amino-1-(5''-phospho-D-ribosyl)-4-imidazolecarboxamide (R04640, EC 5.3.1.16). Catalysed by phosphoribosylformimino-5-aminoimidazole carboxamide ribotide isomerase: hisA (K1X11_003615).
5) N-(5'-Phospho-D-1'-ribulosylformimino)-5-amino-1-(5''-phospho-D-ribosyl)-4-imidazolecarboxamide <=> D-erythro-1-(Imidazol-4-yl)glycerol 3-phosphate. N-(5'-Phospho-D-1'-ribulosylformimino)-5-amino-1-(5''-phospho-D-ribosyl)-4-imidazolecarboxamide + L-Glutamine <=> D-erythro-1-(Imidazol-4-yl)glycerol 3-phosphate + 1-(5'-Phosphoribosyl)-5-amino-4-imidazolecarboxamide + L-Glutamate (R04558, EC 4.3.2.10). Catalysed by imidazole glycerol-phosphate synthase subunit HisF: hisF (K1X11_001780); imidazole glycerol-phosphate synthase subunit HisH: hisH (K1X11_009490).
6) D-erythro-1-(Imidazol-4-yl)glycerol 3-phosphate <=> 3-(Imidazol-4-yl)-2-oxopropyl phosphate. D-erythro-1-(Imidazol-4-yl)glycerol 3-phosphate <=> 3-(Imidazol-4-yl)-2-oxopropyl phosphate + H2O (R03457, EC 4.2.1.19). Catalysed by imidazoleglycerol-phosphate dehydratase: hisB (K1X11_009495).
7) 3-(Imidazol-4-yl)-2-oxopropyl phosphate <=> L-Histidinol phosphate. L-Histidinol phosphate + 2-Oxoglutarate <=> 3-(Imidazol-4-yl)-2-oxopropyl phosphate + L-Glutamate (R03243, EC 2.6.1.9). Catalysed by histidinol-phosphate aminotransferase: hisC (K1X11_009500), hisC (K1X11_020335).
8) L-Histidinol phosphate <=> L-Histidinol. L-Histidinol phosphate + H2O <=> L-Histidinol + Orthophosphate (R03013, EC 3.1.3.15). Catalysed by histidinol-phosphatase (PHP family): K1X11_015145; histidinol-phosphatase: hisN (K1X11_018250).
9) L-Histidinol <=> L-Histidinal. L-Histidinol + NAD+ <=> L-Histidinal + NADH + H+ (R03012, EC 1.1.1.23). Catalysed by histidinol dehydrogenase: hisD (K1X11_009505).
10) L-Histidinal <=> L-Histidine. L-Histidinal + H2O + NAD+ <=> L-Histidine + NADH + H+ (R01163, EC 1.1.1.23). Catalysed by histidinol dehydrogenase: hisD.

Riboflavin biosynthesis, plants and bacteria, GTP => riboflavin/FMN/FAD (module M00125, partly present):
1) GTP <=> 2,5-Diamino-6-(5-phospho-D-ribosylamino)pyrimidin-4(3H)-one. GTP + 4 H2O <=> Formate + 2,5-Diamino-6-(5-phospho-D-ribosylamino)pyrimidin-4(3H)-one + 2 Orthophosphate (R00425, EC 3.5.4.25). Catalysed by 3,4-dihydroxy 2-butanone 4-phosphate synthase / GTP cyclohydrolase II: ribB (K1X11_002650).
2) 2,5-Diamino-6-(5-phospho-D-ribosylamino)pyrimidin-4(3H)-one <=> 5-Amino-6-(5'-phosphoribosylamino)uracil. 2,5-Diamino-6-(5-phospho-D-ribosylamino)pyrimidin-4(3H)-one + H2O <=> 5-Amino-6-(5'-phosphoribosylamino)uracil + Ammonia (R03459, EC 3.5.4.26). Catalysed by diaminohydroxyphosphoribosylaminopyrimidine deaminase / 5-amino-6-(5-phosphoribosylamino)uracil reductase: ribD (K1X11_002045).
3) 5-Amino-6-(5'-phosphoribosylamino)uracil <=> 5-Amino-6-(5'-phospho-D-ribitylamino)uracil. 5-Amino-6-(5'-phospho-D-ribitylamino)uracil + NADP+ <=> 5-Amino-6-(5'-phosphoribosylamino)uracil + NADPH + H+ (R03458, EC 1.1.1.193). Catalysed by diaminohydroxyphosphoribosylaminopyrimidine deaminase / 5-amino-6-(5-phosphoribosylamino)uracil reductase: ribD.
4) 5-Amino-6-(5'-phospho-D-ribitylamino)uracil <=> 5-Amino-6-(1-D-ribitylamino)uracil. Reaction R07280.
5) New starting compound: D-Ribulose 5-phosphate <=> L-3,4-Dihydroxybutan-2-one 4-phosphate. D-Ribulose 5-phosphate <=> L-3,4-Dihydroxybutan-2-one 4-phosphate + Formate (R07281, EC 4.1.99.12). Catalysed by 3,4-dihydroxy 2-butanone 4-phosphate synthase / GTP cyclohydrolase II: ribB.
6) 5-Amino-6-(1-D-ribitylamino)uracil + L-3,4-Dihydroxybutan-2-one 4-phosphate <=> 6,7-Dimethyl-8-(D-ribityl)lumazine. 5-Amino-6-(1-D-ribitylamino)uracil + L-3,4-Dihydroxybutan-2-one 4-phosphate <=> 6,7-Dimethyl-8-(D-ribityl)lumazine + 2 H2O + Orthophosphate (R04457, EC 2.5.1.78). Catalysed by 6,7-dimethyl-8-ribityllumazine synthase: ribH (K1X11_018750).
7) 6,7-Dimethyl-8-(D-ribityl)lumazine <=> Riboflavin. 2 6,7-Dimethyl-8-(D-ribityl)lumazine <=> Riboflavin + 5-Amino-6-(1-D-ribitylamino)uracil (R00066, EC 2.5.1.9). Catalysed by riboflavin synthase: K1X11_001725.
8) Riboflavin <=> FMN. ATP + Riboflavin <=> ADP + FMN (R00549, EC 2.7.1.26). Catalysed by riboflavin kinase / FMN adenylyltransferase: ribF (K1X11_000155).
9) FMN <=> FAD. ATP + FMN <=> Diphosphate + FAD (R00161, EC 2.7.7.2). Catalysed by riboflavin kinase / FMN adenylyltransferase: ribF.

Shikimate pathway, phosphoenolpyruvate + erythrose-4P => chorismate (module M00022, partly present):
1) Phosphoenolpyruvate + D-Erythrose 4-phosphate <=> 2-Dehydro-3-deoxy-D-arabino-heptonate 7-phosphate. Phosphoenolpyruvate + D-Erythrose 4-phosphate + H2O <=> 2-Dehydro-3-deoxy-D-arabino-heptonate 7-phosphate + Orthophosphate (R01826, EC 2.5.1.54). Catalysed by 3-deoxy-7-phosphoheptulonate synthase: K1X11_015190.
2) 2-Dehydro-3-deoxy-D-arabino-heptonate 7-phosphate <=> 3-Dehydroquinate. 2-Dehydro-3-deoxy-D-arabino-heptonate 7-phosphate <=> 3-Dehydroquinate + Orthophosphate (R03083, EC 4.2.3.4). Catalysed by 3-dehydroquinate synthase: aroB (K1X11_007380).
3) 3-Dehydroquinate <=> 3-Dehydroshikimate. 3-Dehydroquinate <=> 3-Dehydroshikimate + H2O (R03084, EC 4.2.1.10). Catalysed by 3-dehydroquinate dehydratase II: aroQ (K1X11_006195).
4) 3-Dehydroshikimate <=> Shikimate. Reaction R02413.
5) Shikimate <=> Shikimate 3-phosphate. Reaction R02412.
6) Shikimate 3-phosphate <=> 5-O-(1-Carboxyvinyl)-3-phosphoshikimate. Phosphoenolpyruvate + Shikimate 3-phosphate <=> Orthophosphate + 5-O-(1-Carboxyvinyl)-3-phosphoshikimate (R03460, EC 2.5.1.19). Catalysed by 3-phosphoshikimate 1-carboxyvinyltransferase: aroA (K1X11_020980).
7) 5-O-(1-Carboxyvinyl)-3-phosphoshikimate <=> Chorismate. 5-O-(1-Carboxyvinyl)-3-phosphoshikimate <=> Chorismate + Orthophosphate (R01714, EC 4.2.3.5). Catalysed by chorismate synthase: aroC (K1X11_019515).

Ornithine-ammonia cycle (module M00978, partly present):
1) Ammonia <=> L-Glutamine. ATP + L-Glutamate + Ammonia <=> ADP + Orthophosphate + L-Glutamine (R00253, EC 6.3.1.2). Catalysed by glutamine synthetase: K1X11_021950.
2) L-Glutamine <=> Carbamoyl phosphate. 2 ATP + L-Glutamine + HCO3- + H2O <=> 2 ADP + Orthophosphate + L-Glutamate + Carbamoyl phosphate (R00575, EC 6.3.5.5). Catalysed by carbamoyl-phosphate synthase large subunit: carB (K1X11_010090); carbamoyl-phosphate synthase small subunit: carA (K1X11_004820).
3) Carbamoyl phosphate <=> L-Citrulline. Carbamoyl phosphate + L-Ornithine <=> Orthophosphate + L-Citrulline (R01398, EC 2.1.3.3). Catalysed by ornithine carbamoyltransferase: argF (K1X11_010160).
4) L-Citrulline <=> N-(L-Arginino)succinate. ATP + L-Citrulline + L-Aspartate <=> AMP + Diphosphate + N-(L-Arginino)succinate (R01954, EC 6.3.4.5). Catalysed by argininosuccinate synthase: K1X11_010150.
5) N-(L-Arginino)succinate <=> L-Arginine. N-(L-Arginino)succinate <=> Fumarate + L-Arginine (R01086, EC 4.3.2.1). Catalysed by argininosuccinate lyase: argH (K1X11_008750).
6) L-Arginine <=> CO2 + Ammonia. Reaction R13308.

Trehalose biosynthesis, D-glucose-1P => trehalose (module M00565, partly present):
1) D-Glucose 1-phosphate <=> ADP-glucose. ATP + D-Glucose 1-phosphate <=> Diphosphate + ADP-glucose (R00948, EC 2.7.7.27). Catalysed by glucose-1-phosphate adenylyltransferase: K1X11_023290.
2) ADP-glucose <=> Amylose. ADP-glucose + Amylose <=> ADP + Amylose (R02421, EC 2.4.1.21). Catalysed by starch synthase: glgA (K1X11_003295), glgA (K1X11_016445).
3) Amylose <=> Starch (R02110, EC 2.4.1.18). Catalysed by 1,4-alpha-glucan branching enzyme: glgB (K1X11_000790).
4) Starch <=> Maltodextrin. Reaction R11261.
5) Maltodextrin <=> 1-alpha-D-[(1->4)-alpha-D-Glucosyl](n-1)-alpha-D-glucopyranoside. Reaction R01824.
6) 1-alpha-D-[(1->4)-alpha-D-Glucosyl](n-1)-alpha-D-glucopyranoside <=> alpha,alpha-Trehalose. Reaction R11256.

dTDP-L-Rha biosynthesis, Glc-1P => dTDP-L-Rha (module M00793, partly present):
1) D-Glucose 1-phosphate <=> dTDP-glucose. dTTP + D-Glucose 1-phosphate <=> Diphosphate + dTDP-glucose (R02328, EC 2.7.7.24). Catalysed by glucose-1-phosphate thymidylyltransferase: rfbA (K1X11_003870).
2) dTDP-glucose <=> dTDP-4-oxo-6-deoxy-D-glucose. dTDP-glucose <=> dTDP-4-oxo-6-deoxy-D-glucose + H2O (R06513, EC 4.2.1.46). Catalysed by dTDP-glucose 4,6-dehydratase: rfbB (K1X11_003865), K1X11_007780.
3) dTDP-4-oxo-6-deoxy-D-glucose <=> dTDP-4-dehydro-beta-L-rhamnose. Reaction R06514.
4) dTDP-4-dehydro-beta-L-rhamnose <=> dTDP-L-rhamnose. Reaction R02777.

Further reactions:
Isochorismate <=> 2-Succinyl-5-enolpyruvyl-6-hydroxy-3-cyclohexene-1-carboxylate. Isochorismate + 2-Oxoglutarate <=> 2-Succinyl-5-enolpyruvyl-6-hydroxy-3-cyclohexene-1-carboxylate + CO2 (R08165, EC 2.2.1.9). Catalysed by 2-succinyl-5-enolpyruvyl-6-hydroxy-3-cyclohexene-1-carboxylate synthase: menD (K1X11_002105).
2-Succinylbenzoate <=> 2-Succinylbenzoyl-CoA. ATP + 2-Succinylbenzoate + CoA <=> AMP + Diphosphate + 2-Succinylbenzoyl-CoA (R04030, EC 6.2.1.26). Catalysed by o-succinylbenzoate---CoA ligase: K1X11_004285.
2-Succinylbenzoyl-CoA <=> 1,4-Dihydroxy-2-naphthoyl-CoA. 2-Succinylbenzoyl-CoA <=> 1,4-Dihydroxy-2-naphthoyl-CoA + H2O (R07263, EC 4.1.3.36). Catalysed by naphthoate synthase: menB (K1X11_002125).
1,4-Dihydroxy-2-naphthoyl-CoA <=> 1,4-Dihydroxy-2-naphthoate. 1,4-Dihydroxy-2-naphthoyl-CoA + H2O <=> 1,4-Dihydroxy-2-naphthoate + CoA (R07262, EC 3.1.2.28). Catalysed by 1,4-dihydroxy-2-naphthoyl-CoA hydrolase: K1X11_004280.
Glycolate + Oxygen <=> Glyoxylate + Hydrogen peroxide (R00475, EC 1.1.3.15). Catalysed by glycolate dehydrogenase FAD-linked subunit: K1X11_011800.
Hydrogen peroxide <=> Oxygen. 2 Hydrogen peroxide <=> Oxygen + 2 H2O (R00009, EC 1.11.1.6). Catalysed by catalase: K1X11_010475.
Glyoxylate + L-Glutamate <=> 2-Oxoglutarate + Glycine. Glycine + 2-Oxoglutarate <=> Glyoxylate + L-Glutamate (R00372, EC 2.6.1.-). Catalysed by 2-aminoadipate transaminase: K1X11_004375.
Glycine <=> L-Serine. 5,10-Methylenetetrahydrofolate + Glycine + H2O <=> Tetrahydrofolate + L-Serine (R00945, EC 2.1.2.1). Catalysed by glycine hydroxymethyltransferase: glyA (K1X11_004005).
Glycine <=> Ammonia. Glycine + Tetrahydrofolate + NAD+ <=> 5,10-Methylenetetrahydrofolate + Ammonia + CO2 + NADH + H+ (R01221, EC 1.4.1.27). Catalysed by glycine cleavage system P protein (glycine dehydrogenase): gcvP (K1X11_012540); dihydrolipoyl dehydrogenase: lpdA (K1X11_004460), lpdA (K1X11_008665); glycine cleavage system T protein (aminomethyltransferase): gcvT (K1X11_006630); glycine cleavage system H protein: gcvH (K1X11_006625).
Demethylmenaquinol <=> Menaquinol. Demethylmenaquinol + S-Adenosyl-L-methionine <=> Menaquinol + S-Adenosyl-L-homocysteine (R09736, EC 2.1.1.163). Catalysed by demethylmenaquinone methyltransferase / 2-methoxy-6-polyprenyl-1,4-benzoquinol methylase: K1X11_005990.
2-Methoxy-6-all-trans-polyprenyl-1,4-benzoquinol <=> 5-Methoxy-2-methyl-3-(all-trans-polyprenyl)benzene-1,4-diol. S-Adenosyl-L-methionine + 2-Methoxy-6-all-trans-polyprenyl-1,4-benzoquinol <=> S-Adenosyl-L-homocysteine + 5-Methoxy-2-methyl-3-(all-trans-polyprenyl)benzene-1,4-diol (R09737, EC 2.1.1.201). Catalysed by demethylmenaquinone methyltransferase / 2-methoxy-6-polyprenyl-1,4-benzoquinol methylase: K1X11_005990.
D-Fructose 6-phosphate <=> D-Mannose 6-phosphate. D-Mannose 6-phosphate <=> D-Fructose 6-phosphate (R00772, EC 5.3.1.8). Catalysed by mannose-6-phosphate isomerase: K1X11_000530, K1X11_010550.
D-Mannose 1-phosphate <=> GDP-mannose. GTP + D-Mannose 1-phosphate <=> Diphosphate + GDP-mannose (R00885, EC 2.7.7.13). Catalysed by mannose-1-phosphate guanylyltransferase: K1X11_004340.
Uroporphyrinogen III <=> Precorrin 2. 2 S-Adenosyl-L-methionine + Uroporphyrinogen III <=> 2 S-Adenosyl-L-homocysteine + Precorrin 2 (R03194, EC 2.1.1.107). Catalysed by uroporphyrinogen III methyltransferase / synthase: cobA.
Indoleglycerol phosphate <=> Indole. Indoleglycerol phosphate <=> Indole + D-Glyceraldehyde 3-phosphate (R02340, EC 4.2.1.20). Catalysed by tryptophan synthase alpha chain: trpA; tryptophan synthase beta chain: trpB.
L-Methionine <=> S-Adenosyl-L-methionine. Orthophosphate + Diphosphate + S-Adenosyl-L-methionine <=> ATP + L-Methionine + H2O (R00177, EC 2.5.1.6). Catalysed by S-adenosylmethionine synthetase: metK (K1X11_001765).
Citrate <=> cis-Aconitate. Citrate <=> cis-Aconitate + H2O (R01325, EC 4.2.1.3). Catalysed by aconitate hydratase A / 2-methylisocitrate dehydratase: K1X11_023125.
cis-Aconitate <=> Isocitrate. Isocitrate <=> cis-Aconitate + H2O (R01900, EC 4.2.1.3). Catalysed by aconitate hydratase A / 2-methylisocitrate dehydratase: K1X11_023125.
(S)-Malate <=> Oxaloacetate. (S)-Malate + NAD+ <=> Oxaloacetate + NADH + H+ (R00342, EC 1.1.1.37). Catalysed by malate dehydrogenase: K1X11_016900.
Chorismate <=> Prephenate (R01715, EC 5.4.99.5). Catalysed by chorismate mutase / prephenate dehydratase: pheA (K1X11_001265).
Prephenate <=> Phenylpyruvate. Prephenate <=> Phenylpyruvate + H2O + CO2 (R01373, EC 4.2.1.51). Catalysed by chorismate mutase / prephenate dehydratase: pheA.
Phenylpyruvate <=> L-Phenylalanine. L-Phenylalanine + 2-Oxoglutarate <=> Phenylpyruvate + L-Glutamate (R00694, EC 2.6.1.1, 2.6.1.9). Catalysed by aspartate aminotransferase: K1X11_006230; histidinol-phosphate aminotransferase: hisC.
L-Arogenate <=> L-Phenylalanine. L-Arogenate <=> L-Phenylalanine + H2O + CO2 (R00691, EC 4.2.1.51). Catalysed by chorismate mutase / prephenate dehydratase: pheA.
trans,trans-Farnesyl diphosphate <=> di-trans,poly-cis-Undecaprenyl diphosphate. trans,trans-Farnesyl diphosphate + 8 Isopentenyl diphosphate <=> di-trans,poly-cis-Undecaprenyl diphosphate + 8 Diphosphate (R06447, EC 2.5.1.31). Catalysed by undecaprenyl diphosphate synthase: K1X11_021460.
trans,trans-Farnesyl diphosphate <=> all-trans-Octaprenyl diphosphate. trans,trans-Farnesyl diphosphate + 5 Isopentenyl diphosphate <=> all-trans-Octaprenyl diphosphate + 5 Diphosphate (R09248, EC 2.5.1.90). Catalysed by octaprenyl-diphosphate synthase: K1X11_018475.
S-Farnesyl protein <=> Protein C-terminal S-farnesyl-L-cysteine. S-Farnesyl protein + H2O <=> Protein C-terminal S-farnesyl-L-cysteine + Peptide (R09845, EC 3.4.24.84). Catalysed by STE24 endopeptidase: K1X11_004750.
Acyl-carrier protein + Malonyl-CoA <=> Malonyl-[acyl-carrier protein]. Malonyl-CoA + Acyl-carrier protein <=> CoA + Malonyl-[acyl-carrier protein] (R01626, EC 2.3.1.39). Catalysed by [acyl-carrier-protein] S-malonyltransferase: fabD (K1X11_002305).
Acetyl-CoA <=> Malonyl-CoA. ATP + Acetyl-CoA + HCO3- <=> ADP + Orthophosphate + Malonyl-CoA (R00742, EC 6.4.1.2). Catalysed by acetyl-CoA carboxylase, biotin carboxylase subunit: accC (K1X11_016945); acetyl-CoA carboxylase carboxyl transferase subunit alpha: K1X11_022010; acetyl-CoA carboxylase carboxyl transferase subunit beta: accD (K1X11_004315); acetyl-CoA carboxylase biotin carboxyl carrier protein: accB (K1X11_016950).
Acetaldehyde <=> Acetate. Acetaldehyde + NAD+ + H2O <=> Acetate + NADH + H+ (R00710, EC 1.2.1.3). Catalysed by aldehyde dehydrogenase (NAD+): K1X11_012650.
Acetate <=> Acetyl-CoA. ATP + Acetate + CoA <=> AMP + Diphosphate + Acetyl-CoA (R00235, EC 6.2.1.1). Catalysed by acetyl-CoA synthetase: acs (K1X11_001795).
